One subsystem of KBase model GCF_000697965.2, a genome-scale metabolic model of Ensifer adhaerens: 19 reactions and 18 genes.
The model file names no subsystems; reactions are grouped by the subsystem or pathway that their identifiers have in BiGG, VMH, KEGG or MetaCyc, so a group may be only a fragment of its pathway.

- ATP + Shikimate ⇌ ADP + H+ + 3-phosphoshikimate in the cytosol. ATP:shikimate 3-phosphotransferase (EC 2.7.1.71), encoded by FA04_RS14250. KEGG R02412.
- Phosphoenolpyruvate + 3-phosphoshikimate ⇌ Phosphate + 5-O--1-Carboxyvinyl-3-phosphoshikimate in the cytosol. Phosphoenolpyruvate:3-phosphoshikimate 5-O-(1-carboxyvinyl)-transferase (EC 2.5.1.19), encoded by aroA and FA04_RS02405. KEGG R03460.
- 5-O--1-Carboxyvinyl-3-phosphoshikimate → Phosphate + Chorismate in the cytosol. 5-O-(1-Carboxyvinyl)-3-phosphoshikimate phosphate-lyase (chorismate-forming) (EC 4.2.3.5), encoded by aroC. KEGG R01714.
- L-Glutamine + Chorismate → Pyruvate + L-Glutamate + H+ + Anthranilate in the cytosol. Chorismate pyruvate-lyase (amino-accepting) (EC 4.1.3.27), encoded by FA04_RS12265. KEGG R00986.
- Anthranilate + PRPP → PPi + H+ + N-5-phosphoribosyl-anthranilate in the cytosol. N-(5-Phospho-D-ribosyl)anthranilate:pyrophosphate phosphoribosyl-transferase (EC 2.4.2.18), encoded by trpD. KEGG R01073.
- N-5-phosphoribosyl-anthranilate ⇌ 1-(2-carboxyphenylamino)-1-deoxyribulose 5-phosphate in the cytosol. N-(5-Phospho-beta-D-ribosyl)anthranilate ketol-isomerase (EC 5.3.1.24), encoded by FA04_RS17885. KEGG R03509.
- H+ + 1-(2-carboxyphenylamino)-1-deoxyribulose 5-phosphate → H2O + CO2 + Indoleglycerol phosphate in the cytosol. 1-(2-Carboxyphenylamino)-1-deoxy-D-ribulose-5-phosphate carboxy-lyase(cyclizing) (EC 4.1.1.48), encoded by trpC. KEGG R03508.
- Indoleglycerol phosphate ⇌ Glyceraldehyde3-phosphate + indol in the cytosol. (1S,2R)-1-C-(indol-3-yl)glycerol 3-phosphate D-glyceraldehyde-3-phosphate-lyase (EC 4.1.2.8, 4.2.1.20), encoded by trpB and trpA. KEGG R02340.
- L-Serine + indol → H2O + L-Tryptophan in the cytosol. L-serine hydro-lyase (adding indole; L-tryptophan-forming) (EC 4.2.1.122, 4.2.1.20), encoded by trpB and trpA. KEGG R00674.
- NH3 + Chorismate → H2O + Pyruvate + H+ + Anthranilate in the cytosol. chorismate pyruvate-lyase (amino-accepting; anthranilate-forming) (EC 4.1.3.27), encoded by FA04_RS12265. KEGG R00985.
- Chorismate → Prephenate in the cytosol. Chorismate pyruvatemutase (EC 5.4.99.5), no gene assigned. KEGG R01715.
- NAD + Prephenate → NADH + CO2 + p-hydroxyphenylpyruvate in the cytosol. Prephenate:NAD+ oxidoreductase(decarboxylating) (EC 1.3.1.12), encoded by FA04_RS14160. KEGG R01728.
- NADP + Prephenate → NADPH + CO2 + p-hydroxyphenylpyruvate in the cytosol. Prephenate:NADP+ oxidoreductase(decarboxylating) (EC 1.3.1.13), encoded by FA04_RS14160. KEGG R01730.
- H+ + Prephenate → H2O + CO2 + Phenylpyruvate in the cytosol. prephenate hydro-lyase (decarboxylating; phenylpyruvate-forming) (EC 4.2.1.51, 4.2.1.91), encoded by FA04_RS18685. KEGG R01373.
- Oxaloacetate + Pretyrosine ⇌ L-Aspartate + Prephenate in the cytosol. L-arogenate:2-oxoglutarate aminotransferase (EC 2.6.1.57, 2.6.1.78), encoded by hisC. KEGG R01731.
- NADP + Shikimate ⇌ NADPH + H+ + 3-Dehydroshikimate in the cytosol. Shikimate:NADP+ 3-oxidoreductase (EC 1.1.1.25, 1.1.1.282), encoded by FA04_RS17760 or FA04_RS32225. KEGG R02413.
- H2O + Phosphoenolpyruvate + D-Erythrose4-phosphate → Phosphate + DAHP in the cytosol. Phosphoenolpyruvate:D-erythrose-4-phosphate C-(1-carboxyvinyl)transferase (phosphate hydrolysing, 2-carboxy-2-oxoethyl-forming) (EC 2.5.1.54, 4.1.2.15), encoded by FA04_RS08095. KEGG R01826.
- DAHP → Phosphate + 5-Dehydroquinate in the cytosol. 2-Dehydro-3-deoxy-D-arabino-heptonate 7-phosphate phosphate-lyase (cyclyzing) (EC 4.2.3.4), encoded by aroB. KEGG R03083.
- 5-Dehydroquinate → H2O + 3-Dehydroshikimate in the cytosol. 3-Dehydroquinate hydro-lyase (EC 4.2.1.10), encoded by aroQ. KEGG R03084.

Genes: trpB, trpA, FA04_RS14250, FA04_RS14160, aroB, FA04_RS12265, FA04_RS17760, FA04_RS32225, FA04_RS18685, aroC, hisC, FA04_RS17885, trpD, aroA, FA04_RS02405, aroQ, FA04_RS08095, trpC

Subsystem: Phenylalanine, tyrosine and tryptophan biosynthesis